Phospholipid Biosynthesis CL(15:1(11Z)/15:1(9Z)/15:1(11Z)/25:1(9Z)) (PW761145)

Organism: Escherichia coli
Category: Metabolic

Summary:
Phospholipids are membrane components in E. coli. The major phospholipids of E. coli are phosphatidylethanolamine, phosphatidylglycerol and cardiolipin. All phospholipids contain sn-glycerol-3-phosphate esterified with fatty acids at the sn-1 and sn-2 positions. The reaction starts from a glycerone phosphate (dihydroxyacetone phosphate) produced in glycolysis. The glycerone phosphate is transformed to a sn-glycerol 3-phosphate (glycerol 3 phosphate) by NADPH driven glycerol-3-phosphate dehydrogenase. Sn-glycerol 3-phosphate is transformed to a 1-acyl-sn-glycerol 3-phosphate(1-oleyl-2-lyso-phosphatidate , 1-palmitoylglycerol 3-phosphate , 1-stearoyl-sn-glycerol 3-phosphate). This can be achieve by a sn-glycerol-3-phosphate 1-0-acyltransferase that interacts either with a long-chain acyl-CoA or with an acyl-[acp]. The 1-acyl-sn-glycerol 3-phosphate is transformed into a 1,2-diacyl-sn-glycerol 3-phosphate through a 1-acylglycerol-3-phosphate O-acyltransferase. This compound is then converted into a CPD-diacylglycerol through a CTP (phosphatidate cytididyltransferase. CPD-diacylglycerol can be transformed either to a L-1-phosphatidylserine or a L-1-phosphatidylglycerol-phosphate through a phosphatidylserine synthase or a phosphatidylglycerophosphate synthase respectively. The L-1-phosphatidylserine transforms into L-1-phosphatidylethanolamine through a phosphatidylserine decarboxylase, o the other hand L-1-phosphatidylglycerol-phosphate gets transformed into a L-1-phosphatidyl-glycerol through a phosphatidylglycerophosphatase. These 2 products combines produce a cardiolipin and a ethanolamine. The L-1 phosphatidyl-glycerol can also interact with cardiolipin synthase resulting in a glycerol and a cardiolipin.

References:
PMID 26443744